GCA_000828055.2 (dienerlab/2026_strain_course): formaldehyde oxidation II (glutathione-dependent)
Organism: an organism or community that the file does not name
6 reactions and 3 genes.

- H2O + S-Formylglutathione -> H+ + GSH + Formate in the cytosol. S-Formylglutathione hydrolase (EC 3.1.2.12), encoded by CP010523_2_1536. KEGG R00527; MetaNetX MNXR104357.
- GSH + Formaldehyde <-> S-(Hydroxymethyl)glutathione in the cytosol. S-(hydroxymethyl)glutathione synthase (EC 4.4.1.22), no gene assigned. KEGG R06982; MetaNetX MNXR99239.
- NAD + S-(Hydroxymethyl)glutathione -> H+ + NADH + S-Formylglutathione in the cytosol. S-(hydroxymethyl)glutathione dehydrogenase (EC 1.1.1.284), encoded by CP010523_2_2268 or CP010523_2_3166. KEGG R06983; MetaNetX MNXR99237.
- NAD + GSH + Formaldehyde <-> H+ + NADH + S-Formylglutathione in the cytosol. NAD-linked formaldehyde dehydrogenase (EC 1.1.1.284), encoded by CP010523_2_2268 or CP010523_2_3166.
- NADP + S-(Hydroxymethyl)glutathione -> H+ + NADPH + S-Formylglutathione in the cytosol. S-(hydroxymethyl)glutathione:NADP+ oxidoreductase (EC 1.1.1.284), encoded by CP010523_2_2268 or CP010523_2_3166. KEGG R07140; MetaNetX MNXR110840.
- GSH + Formaldehyde <-> hydroxymethylglutathione in the cytosol. formaldehyde glutathione ligase (spontaneous) (EC 4.4.1.22), no gene assigned. KEGG R06982; MetaNetX MNXR99239.

Genes: CP010523_2_1536, CP010523_2_2268, CP010523_2_3166